One subsystem of Nostoc_punctiforme_PCC_73102_net_KBase_model (jackmeersman/ComputationalBiologyResearch), a genome-scale metabolic model of Nostoc punctiforme PCC 73102: 8 reactions and 14 genes.
The model file names no subsystems; reactions are grouped by the subsystem or pathway that their identifiers have in BiGG, VMH, KEGG or MetaCyc, so a group may be only a fragment of its pathway.

1. ATP:D-fructose-1-phosphate 6-phosphotransferase, EC 2.7.1.56
   ATP + D-fructose-1-phosphate <-> ADP + H+ + D-fructose-1,6-bisphosphate  (cytosol_0)
   Genes: kb|g.27055.CDS.937

2. D-Fructose 1-phosphate D-glyceraldehyde-3-phosphate-lyase, EC 4.1.2.13
   D-fructose-1-phosphate <-> Glycerone-phosphate + D-Glyceraldehyde  (cytosol_0)
   Genes: kb|g.27055.CDS.5273

3. L-Rhamnulose-1-phosphate lactaldehyde-lyase, EC 4.1.2.19
   L-Rhamnulose 1-phosphate <-> Glycerone-phosphate + L-Lactaldehyde  (cytosol_0)
   Genes: kb|g.27055.CDS.2971

4. D-Glucitol:NAD+ 2-oxidoreductase, EC 1.1.1.124, 1.1.1.138, 1.1.1.14
   NAD + Sorbitol <-> NADH + H+ + D-Fructose  (cytosol_0)
   Genes: kb|g.27055.CDS.1559 or kb|g.27055.CDS.2570 or kb|g.27055.CDS.2940

5. D-Mannose 6-phosphate 1,6-phosphomutase, EC 5.4.2.8
   D-mannose-6-phosphate <-> D-Mannose1-phosphate  (cytosol_0)
   Genes: kb|g.27055.CDS.4960 or kb|g.27055.CDS.6244 or kb|g.27055.CDS.6211

6. GTP:alpha-D-mannose-1-phosphate guanylyltransferase, EC 2.7.7.13
   GTP + D-Mannose1-phosphate <-> PPi + GDP-mannose  (cytosol_0)
   Genes: ((kb|g.27055.CDS.6244 or kb|g.27055.CDS.6533 or kb|g.27055.CDS.5247)) or ((kb|g.27055.CDS.6533 or kb|g.27055.CDS.6244 or kb|g.27055.CDS.5247))

7. GDP mannose 4 6 hydro lyase GDP 4 dehydro 6 deoxy D mannose forming, EC 4.2.1.47
   GDP-mannose -> H2O + GDP-4-dehydro-D-rhamnose  (cytosol_0)
   Genes: kb|g.27055.CDS.274 or kb|g.27055.CDS.3714

8. GDP-D-mannose:NAD+ 6-oxidoreductase, EC 1.1.1.132
   H2O + 2 NAD + GDP-mannose <-> 2 NADH + 3 H+ + GDP-D-mannuronate  (cytosol_0)
   Genes: ((kb|g.27055.CDS.5217)) or ((kb|g.27055.CDS.5217))

Genes: kb|g.27055.CDS.274, kb|g.27055.CDS.3714, kb|g.27055.CDS.6244, kb|g.27055.CDS.6533, kb|g.27055.CDS.5247, kb|g.27055.CDS.937, kb|g.27055.CDS.5217, kb|g.27055.CDS.5273, kb|g.27055.CDS.1559, kb|g.27055.CDS.2570, kb|g.27055.CDS.2940, kb|g.27055.CDS.2971, kb|g.27055.CDS.4960, kb|g.27055.CDS.6211

Subsystem: Fructose and mannose metabolism